Path2Models BMID000000142449: Biosynthesis of ansamycins
Organism: Staphylococcus aureus subsp. aureus HO 5096 0412
1 reaction and 1 gene.
The model assigns no subsystems; reactions are grouped by the KEGG pathway of their KEGG reaction, so a group may be only a fragment of its pathway. Arrows are two-way because the pipeline did not curate directions.

- sedoheptulose 7-phosphate(2-) + 1-deoxy-1-imino-D-erythrose 4-phosphate <-> 3-amino-3-deoxy-D-fructose 6-phosphate + D-ribose 5-phosphate in the intracellular. sedoheptulose-7-phosphate:D-glyceraldehyde-3-phosphate glycolaldehydetransferase (EC 2.2.1.-, 2.2.1.1), encoded by SAEMRSA15_11890.